One subsystem of blankName (QuantitativeBiology/ai-hackathon-humangem), a genome-scale metabolic model of Homo sapiens: 12 reactions and 15 genes.

1. MAR02259, EC 2.3.1.199
   H+ + heptadecanoyl-CoA + malonyl-CoA → 3-oxononadecanoyl-CoA + CO2 + CoA  (cytosol)
   Genes: ELOVL5 or ELOVL1 or ELOVL4 or ELOVL3 or ELOVL7 or ELOVL6 or ELOVL2
   Evidence: PMID 10479480

2. MAR02260, EC 1.1.1.330
   3-oxononadecanoyl-CoA + H+ + NADPH → 3-hydroxynonadecanoyl-CoA + NADP+  (cytosol)
   Genes: HSD17B12
   Evidence: PMID 10479480

3. MAR02261, EC 4.2.1.134
   3-hydroxynonadecanoyl-CoA → (2E)-nonadecenoyl-CoA + H2O  (cytosol)
   Genes: HACD3 or HIGD2A or HACD1 or HACD4 or HACD2
   Evidence: PMID 10479480

4. MAR02262, EC 1.3.1.93
   (2E)-nonadecenoyl-CoA + H+ + NADPH → NADP+ + nonadecanoyl-CoA  (cytosol)
   Genes: TECR or TECRL
   Evidence: PMID 10479480

5. MAR02263, EC 2.3.1.199
   H+ + malonyl-CoA + nonadecanoyl-CoA → 3-oxoheneicosanoyl-CoA + CO2 + CoA  (cytosol)
   Genes: ELOVL5 or ELOVL1 or ELOVL4 or ELOVL3 or ELOVL7 or ELOVL6 or ELOVL2
   Evidence: PMID 10479480

6. MAR02264, EC 1.1.1.330
   3-oxoheneicosanoyl-CoA + H+ + NADPH → 3-hydroxyheneicosanoyl-CoA + NADP+  (cytosol)
   Genes: HSD17B12
   Evidence: PMID 10479480

7. MAR02265, EC 4.2.1.134
   3-hydroxyheneicosanoyl-CoA → (2E)-heneicosenoyl-CoA + H2O  (cytosol)
   Genes: HACD3 or HIGD2A or HACD1 or HACD4 or HACD2
   Evidence: PMID 10479480

8. MAR02266, EC 1.3.1.93
   (2E)-heneicosenoyl-CoA + H+ + NADPH → heneicosanoyl-CoA + NADP+  (cytosol)
   Genes: TECR or TECRL
   Evidence: PMID 10479480

9. MAR02267, EC 2.3.1.199
   H+ + heneicosanoyl-CoA + malonyl-CoA → 3-oxotricosanoyl-CoA + CO2 + CoA  (cytosol)
   Genes: ELOVL5 or ELOVL1 or ELOVL4 or ELOVL3 or ELOVL7 or ELOVL6 or ELOVL2
   Evidence: PMID 10479480

10. MAR02268, EC 1.1.1.330
   3-oxotricosanoyl-CoA + H+ + NADPH → 3-hydroxytricosanoyl-CoA + NADP+  (cytosol)
   Genes: HSD17B12
   Evidence: PMID 10479480

11. MAR02269, EC 4.2.1.134
   3-hydroxytricosanoyl-CoA → (2E)-tricosenoyl-CoA + H2O  (cytosol)
   Genes: HACD3 or HIGD2A or HACD1 or HACD4 or HACD2
   Evidence: PMID 10479480

12. MAR02270, EC 1.3.1.93
   (2E)-tricosenoyl-CoA + H+ + NADPH → NADP+ + tricosanoyl-CoA  (cytosol)
   Genes: TECR
   Evidence: PMID 10479480

Genes: ELOVL5, ELOVL1, ELOVL4, ELOVL3, ELOVL7, ELOVL6, ELOVL2, HSD17B12, HACD3, HIGD2A, HACD1, HACD4, HACD2, TECR, TECRL

Subsystem: Fatty acid elongation (odd-chain)